One subsystem of reduced_model_S11 (LewisLabUCSD/iCHO3K), a genome-scale metabolic model of an organism or community that the file does not name: 22 reactions and 24 genes.

1. 2-Aminoacrylate hydrolysis, EC 4.3.1.17
   h2o + 2-aminoacrylate → ammonium + pyruvate  (cytosol)
   Genes: Sds or Sdsl

2. L-Serine:pyruvate aminotransferase Glycine, serine and threonine metabolism EC:2.6.1.51
   pyruvate + l-serine → l-alanine + hydroxypyruvate  (cytosol)
   Genes: Agxt

3. Aldose reductase, EC 1.2.1.19, 1.2.1.23, 1.2.1.49
   h2o + NADP+ + methylglyoxal → 2 H+ + NADPH + pyruvate  (cytosol)
   Genes: Akr1b1

4. p-cumic alcohol:NAD+ oxidoreductase Glycine, serine and threonine metabolism EC:1.2.1.8
   h2o + NAD+ + betaine aldehyde ⇌ 2 H+ + NADH + glycine betaine  (cytosol)
   Genes: Aldh7a1 or Aldh9a1

5. p-Cumic alcohol:NADP+ oxidoreductase Glycine, serine and threonine metabolism EC:1.2.1.8
   h2o + NADP+ + betaine aldehyde ⇌ 2 H+ + NADPH + glycine betaine  (cytosol)
   Genes: Aldh7a1

6. choline dehydrogenase (FAD acceptor), mitochondrial, EC 1.1.99.1
   FAD + choline c5h14no → FADH2 + betaine aldehyde  (mitochondrion)
   Genes: Chdh

7. betaine-aldehyde dehydrogenase, mitochondrial, EC 1.2.1.8
   h2o + NAD+ + betaine aldehyde → 2 H+ + NADH + glycine betaine  (mitochondrion)
   Genes: Aldh7a1

8. glycine hydroxymethyltransferase, reversible, mitochondrial, EC 2.1.2.1
   5,6,7,8-tetrahydrofolate + l-serine ⇌ glycine + h2o + 5,10-methylenetetrahydrofolate  (mitochondrion)
   Genes: Shmt2 or Shmt1

9. 5-aminolevulinate synthase, EC 2.3.1.37
   glycine + H+ + succinyl-coa → CoA + co2 + 5-amino-4-oxopentanoate  (mitochondrion)
   Genes: Alas2 or Alas1

10. glycine-cleavage complex (lipoamide), mitochondrial, EC 1.4.4.2
   glycine + H+ + lipoamide c8h15nos2 ⇌ co2 + s aminomethyldihydrolipoamide c9h21n2os2  (mitochondrion)
   Genes: Gldc and (Gcsh or LOC100756550)

11. glycine-cleavage system (lipoamide) irreversible, mitochondrial, EC 2.1.2.10
   s aminomethyldihydrolipoamide c9h21n2os2 + 5,6,7,8-tetrahydrofolate → ammonium + dihydrolipoamide c8h17nos2 + 5,10-methylenetetrahydrofolate  (mitochondrion)
   Genes: Amt and (Gcsh or LOC100756550)

12. dihydrolipoamide dehydrogenase, EC 1.8.1, 1.8.1.4
   NAD+ + dihydrolipoamide c8h17nos2 ⇌ H+ + NADH + lipoamide c8h15nos2  (mitochondrion)
   Genes: Dld and (Gcsh or LOC100756550)

13. glycine-cleavage complex (lipoylprotein), mitochondrial, EC 1.4.4.2
   glycine + H+ + lipoylprotein s2x ⇌ co2 + s aminomethyldihydrolipoylprotein ch6ns2x  (mitochondrion)
   Genes: Gldc and (Gcsh or LOC100756550)

14. glycine-cleavage complex (lipoylprotein) irreversible, mitochondrial, EC 2.1.2.10
   5,6,7,8-tetrahydrofolate + s aminomethyldihydrolipoylprotein ch6ns2x → ammonium + 5,10-methylenetetrahydrofolate + dihydrolipolprotein h2s2x  (mitochondrion)
   Genes: Amt and (Gcsh or LOC100756550)

15. glycine-cleavage complex (lipoylprotein), mitochondrial, EC 1.8.1.4
   NAD+ + dihydrolipolprotein h2s2x ⇌ H+ + NADH + lipoylprotein s2x  (mitochondrion)
   Genes: Dld or LOC100774281

16. Glycolate:Oxygen 2-Oxidoreductase
   o2 + glycolate c2h3o3 → hydrogen peroxide + glyoxylate  (cytosol)
   Genes: Hao1 or Hao2

17. phosphoglycerate dehydrogenase, EC 1.1.1.95
   NAD+ + 3-phospho-d-glycerate → H+ + NADH + 3-phosphohydroxypyruvate  (cytosol)
   Genes: Phgdh

18. phosphoserine transaminase, EC 2.6.1.52
   l-glutamate(1-) + 3-phosphohydroxypyruvate → 2-oxoglutarate + o-phospho-l-serine  (cytosol)
   Genes: Psat1

19. phosphoserine phosphatase (L-serine), EC 3.1.3.3
   h2o + o-phospho-l-serine → phosphate + l-serine  (cytosol)
   Genes: Psph

20. serine racemase, EC 5.1.1.10, 5.1.1.18
   l-serine ⇌ d-serine  (cytosol)
   Genes: Srr

21. L-threonine deaminase, EC 4.3.1.19
   l-threonine → ammonium + 2-oxobutanoate  (cytosol)
   Genes: Sds or Sdsl

22. serine-pyruvate aminotransferase
   pyruvate + l-serine → l-alanine + hydroxypyruvate  (mitochondrion)
   Genes: Agxt2

Subsystem: GLYCINE, SERINE, ALANINE AND THREONINE METABOLISM